A KEGG organism pathway
Organism: rtea
The steps and any description are KEGG's general ones. This genome's genes are matched to them by orthology.

Reactions:
  (3S,4R)-3,4-Dihydroxycyclohexa-1,5-diene-1,4-dicarboxylate => 3,4-Dihydroxybenzoate. (3S,4R)-3,4-Dihydroxycyclohexa-1,5-diene-1,4-dicarboxylate + NAD+ <=> 3,4-Dihydroxybenzoate + CO2 + NADH + H+ (R01633, EC 1.3.1.53). Catalysed by 1,2-dihydroxy-3,5-cyclohexadiene-1,4-dicarboxylate dehydrogenase: HK414_12000.
  3,4-Dihydroxybenzoate => 4-Carboxy-2-hydroxymuconate semialdehyde. 3,4-Dihydroxybenzoate + Oxygen <=> 4-Carboxy-2-hydroxymuconate semialdehyde (R01632, EC 1.13.11.8). Catalysed by protocatechuate 4,5-dioxygenase, alpha chain: HK414_00075, HK414_20760; protocatechuate 4,5-dioxygenase, beta chain: HK414_26085.

The pathway described above: Polycyclic aromatic hydrocarbon degradation - rtea
KEGG pathway rtea00624
Class: Metabolism > Xenobiotics biodegradation and metabolism
